Organism: Saccharomyces cerevisiae
Category: Metabolic

Description:
The biosynthesis of cardiolipin (CL) begins in the endoplasmic reticulum. Glycerone phosphate interacts with an NADPH resulting in the release of NADP and glycerol 3-phosphate. Glycerol 3-phosphate reacts with glycerol-3-phosphate O-acyltransferase resulting in the release of 1-acyl-sn-glycerol 3-phosphate (lysophosphatidic acid or LysoPA). The resulting compound reacts with an acyl-CoA via lysophosphatidate acyltransferase, resulting in the release of a phosphatidic acid (PA or 1,2-diacyl-sn-glycerol 3-phosphate). Phosphatidic acid is transported to the mitochondrial outer membrane. Once in, it gets transported into the mitochondrial inner membrane. The phosphatidic acid reacts with cytidine triphosphate through a phosphatidate cytidyltransferase resulting in the release of a CDP-diacylglycerol (CDP-DG). The resulting compound reacts with a glycerol 3-phosphate through a CDP-diacylglycerol-glycerol-3-phosphate 3-phosphatidyltransferase resulting in the release of cytidine monophosphate and phosphatidylglycerophosphate (PGP). PGP reacts with phosphatidylglycerophosphatase GEP4 resulting in the release of phosphatidylglycerol (PG). PG reacts with a CDP-DG through a cardiolipin synthase resulting in the release of CL and cytidine monophosphate. Cardiolipin remodelling begins with the removal of an acyl chain to form 1-monolysocardiolipin (1-MLCL) via the lipase Cld1p. This is followed by the enzyme Taz1p transferring an acyl chain from a phospholipid (e.g. phosphatidylcholine) to reform cardiolipin.

Reactions and transport:
1. Hydrogen Ion + Glycerone phosphate + NADPH => NADP + Glycerol 3-phosphate
2. (2E)-Hexadecenoyl-CoA + Glycerol 3-phosphate => Coenzyme A + 1-palmitoylglycerol 3-phosphate; enzyme: Glycerol-3-phosphate O-acyltransferase (GPT2, SCT1)
3. Palmityl-CoA + 1-palmitoylglycerol 3-phosphate => Coenzyme A + PA(10:0/14:1(9Z)); enzyme: oleoyl-CoA: lysophosphatidate acyltransferase (LOA1, ALE1, TGL4, SLC1, TGL5)
4. Transport: PA(10:0/14:1(9Z)) [Endoplasmic Reticulum] => PA(10:0/14:1(9Z)) [Mitochondrial Outer Membrane]; transporter: ERMES COMPLEX (MMM1, MDM12, MDM10, MDM34)
5. Transport: PA(10:0/14:1(9Z)) [Mitochondrial Outer Membrane] => PA(10:0/14:1(9Z)) [Inner Membrane]; transporter: Ups1/Mdm35p heterodimer (UPS1, MDM35)
6. Cytidine triphosphate + PA(10:0/14:1(9Z)) + Hydrogen Ion => CDP-DG(10:0/14:1(9Z)) + Pyrophosphate; enzyme: Phosphatidate cytidylyltransferase (CDS1, TAM41); EC 2.7.7.41
7. CDP-DG(10:0/14:1(9Z)) + Glycerol 3-phosphate => Cytidine monophosphate + PGP(16:0/16:0) + Hydrogen Ion; enzyme: CDP-diacylglycerol--glycerol-3-phosphate 3-phosphatidyltransferase (PGS1); EC 2.7.8.5
8. Water + PGP(16:0/16:0) => PG(16:0/16:0) + Phosphate; enzyme: Phosphatidylglycerophosphatase GEP4, mitochondrial (GEP4); EC 3.1.3.27
9. PG(16:0/16:0) + CDP-DG(16:0/16:0) => Cytidine monophosphate + CL(10:0/14:1(9Z)/22:1(11Z)/26:1(9Z)) + Hydrogen Ion; enzyme: Cardiolipin synthase (CMP-forming) (CRD1); EC 2.7.8.41
10. CL(10:0/14:1(9Z)/22:1(11Z)/26:1(9Z)) => CL(10:0/14:1(9Z)/22:1(11Z)/26:1(9Z)) (the change is not specified)
11. CL(10:0/14:1(9Z)/22:1(11Z)/26:1(9Z)) => 1-MLCL(0:0/16:0/16:0/16:0); enzyme: lipase Cldp1 (CENPK1137D_3078)
12. 1-MLCL(0:0/16:0/16:0/16:0) => 2-MLCL(16:0/16:0/16:0/0:0)
13. 2-MLCL(16:0/16:0/16:0/0:0) => 2-MLCL(16:0/16:0/16:0/0:0) (the change is not specified)
14. 2-MLCL(16:0/16:0/16:0/0:0) => CL(10:0/14:1(9Z)/22:1(11Z)/26:1(9Z)); enzyme: transacylase Taz1p (CENPK1137D_1833)

Proteins:
Glycerol-3-phosphate O-acyltransferase 2 (GPT2, P36148); Glycerol-3-phosphate O-acyltransferase 1 (SCT1, P32784); acyl-CoA:lyso-phospholipid acyltransferase (ALE1, Q08548); Probable 1-acyl-sn-glycerol-3-phosphate acyltransferase (SLC1, P33333); Lipase 4 (TGL4, P36165); Lysophosphatidic acid:oleoyl-CoA acyltransferase 1 (LOA1, Q06508); Lipase 5 (TGL5, Q12043); CDP-diacylglycerol--glycerol-3-phosphate 3-phosphatidyltransferase (PGS1, P25578); Phosphatidate cytidylyltransferase, mitochondrial (TAM41, P53230); Phosphatidylglycerophosphatase GEP4, mitochondrial (GEP4, P38812); Protein UPS1, mitochondrial (UPS1, Q05776); Mitochondrial distribution and morphology protein 34 (MDM34, P53083); Phosphatidate cytidylyltransferase (CDS1, P38221); Mitochondrial distribution and morphology protein 35 (MDM35, O60200); Maintenance of mitochondrial morphology protein 1 (MMM1, P41800); Mitochondrial distribution and morphology protein 10 (MDM10, P18409); Mitochondrial distribution and morphology protein 12 (MDM12, Q92328); Cardiolipin synthase (CMP-forming) (CRD1, Q07560); lipase Cldp1 (CENPK1137D_3078, N1P9W4); transacylase Taz1p (CENPK1137D_1833, N1NWI7)

Metabolites:
(2E)-Hexadecenoyl-CoA; 1-MLCL(0:0/16:0/16:0/16:0); 1-palmitoylglycerol 3-phosphate; 2-MLCL(16:0/16:0/16:0/0:0); CDP-DG(10:0/14:1(9Z)); CDP-DG(16:0/16:0); CL(10:0/14:1(9Z)/22:1(11Z)/26:1(9Z)); Coenzyme A; Cytidine monophosphate; Cytidine triphosphate; Glycerol 3-phosphate; Glycerone phosphate; Hydrogen Ion; NADP; NADPH; PA(10:0/14:1(9Z)); PG(16:0/16:0); PGP(16:0/16:0); Palmityl-CoA; Phosphate; Pyrophosphate; Water

Pathway: Cardiolipin Biosynthesis CL(10:0/14:1(9Z)/22:1(11Z)/26:1(9Z)) (SMP0003929, PW004727)